# Metabolic pathways - Klebsiella pneumoniae subsp. pneumoniae ATCC 43816 KPPR1 (part 3 of 11)
KEGG pathway kpt01100
Organism: Klebsiella pneumoniae subsp. pneumoniae ATCC 43816 KPPR1 (Prokaryotes > Bacteria > Enterobacteria > Klebsiella)
Derived from the reference map by orthology, which does not show that the pathway is active here.

## Pimeloyl-ACP biosynthesis, BioC-BioH pathway, malonyl-ACP => pimeloyl-ACP (module M00572, complete in this genome)
(3) 3-Ketoglutaryl-[acp] methyl ester <=> 3-Hydroxyglutaryl-[acp] methyl ester. 3-Ketoglutaryl-[acp] methyl ester + NADPH + H+ <=> 3-Hydroxyglutaryl-[acp] methyl ester + NADP+ (R10116, EC 1.1.1.100). Catalysed by 3-oxoacyl-[acyl-carrier protein] reductase: fabG2, fabG, VK055_1916, VK055_2301.
(4) 3-Hydroxyglutaryl-[acp] methyl ester <=> Enoylglutaryl-[acp] methyl ester. 3-Hydroxyglutaryl-[acp] methyl ester <=> Enoylglutaryl-[acp] methyl ester + H2O (R10117, EC 4.2.1.59). Catalysed by 3-hydroxyacyl-[acyl-carrier-protein] dehydratase: fabZ.
(5) Enoylglutaryl-[acp] methyl ester <=> Glutaryl-[acp] methyl ester. Enoylglutaryl-[acp] methyl ester + NADPH + H+ <=> Glutaryl-[acp] methyl ester + NADP+ (R10118, EC 1.3.1.10). Catalysed by enoyl-[acyl-carrier protein] reductase I: fabI.
(6) Glutaryl-[acp] methyl ester <=> 3-Ketopimeloyl-[acp] methyl ester. Glutaryl-[acp] methyl ester + Malonyl-[acyl-carrier protein] <=> 3-Ketopimeloyl-[acp] methyl ester + CO2 + Acyl-carrier protein (R10119, EC 2.3.1.179, 2.3.1.41). Catalysed by 3-oxoacyl-[acyl-carrier-protein] synthase I: fabB; 3-oxoacyl-[acyl-carrier-protein] synthase II: fabF2, fabF.
(7) 3-Ketopimeloyl-[acp] methyl ester <=> 3-Hydroxypimeloyl-[acp] methyl ester. 3-Ketopimeloyl-[acp] methyl ester + NADPH + H+ <=> 3-Hydroxypimeloyl-[acp] methyl ester + NADP+ (R10120, EC 1.1.1.100). Catalysed by 3-oxoacyl-[acyl-carrier protein] reductase: fabG2, fabG, VK055_1916, VK055_2301.
(8) 3-Hydroxypimeloyl-[acp] methyl ester <=> Enoylpimeloyl-[acp] methyl ester. 3-Hydroxypimeloyl-[acp] methyl ester <=> Enoylpimeloyl-[acp] methyl ester + H2O (R10121, EC 4.2.1.59). Catalysed by 3-hydroxyacyl-[acyl-carrier-protein] dehydratase: fabZ.
(9) Enoylpimeloyl-[acp] methyl ester <=> Pimeloyl-[acyl-carrier protein] methyl ester. Enoylpimeloyl-[acp] methyl ester + NADPH + H+ <=> Pimeloyl-[acyl-carrier protein] methyl ester + NADP+ (R10122, EC 1.3.1.10). Catalysed by enoyl-[acyl-carrier protein] reductase I: fabI.
(10) Pimeloyl-[acyl-carrier protein] methyl ester <=> Pimeloyl-[acyl-carrier protein]. Pimeloyl-[acyl-carrier protein] methyl ester + H2O <=> Pimeloyl-[acyl-carrier protein] + Methanol (R09725, EC 3.1.1.85). Catalysed by pimeloyl-[acyl-carrier protein] methyl ester esterase: bioH (VK055_3689).

## Riboflavin biosynthesis, plants and bacteria, GTP => riboflavin/FMN/FAD (module M00125, complete in this genome)
(1) GTP <=> 2,5-Diamino-6-(5-phospho-D-ribosylamino)pyrimidin-4(3H)-one. GTP + 4 H2O <=> Formate + 2,5-Diamino-6-(5-phospho-D-ribosylamino)pyrimidin-4(3H)-one + 2 Orthophosphate (R00425, EC 3.5.4.25). Catalysed by GTP cyclohydrolase II: ribA (VK055_1178).
(2) 2,5-Diamino-6-(5-phospho-D-ribosylamino)pyrimidin-4(3H)-one <=> 5-Amino-6-(5'-phosphoribosylamino)uracil. 2,5-Diamino-6-(5-phospho-D-ribosylamino)pyrimidin-4(3H)-one + H2O <=> 5-Amino-6-(5'-phosphoribosylamino)uracil + Ammonia (R03459, EC 3.5.4.26). Catalysed by diaminohydroxyphosphoribosylaminopyrimidine deaminase / 5-amino-6-(5-phosphoribosylamino)uracil reductase: ribD (VK055_2188).
(3) 5-Amino-6-(5'-phosphoribosylamino)uracil <=> 5-Amino-6-(5'-phospho-D-ribitylamino)uracil. 5-Amino-6-(5'-phospho-D-ribitylamino)uracil + NADP+ <=> 5-Amino-6-(5'-phosphoribosylamino)uracil + NADPH + H+ (R03458, EC 1.1.1.193). Catalysed by diaminohydroxyphosphoribosylaminopyrimidine deaminase / 5-amino-6-(5-phosphoribosylamino)uracil reductase: ribD.
(4) 5-Amino-6-(5'-phospho-D-ribitylamino)uracil <=> 5-Amino-6-(1-D-ribitylamino)uracil. 5-Amino-6-(5'-phospho-D-ribitylamino)uracil + H2O <=> 5-Amino-6-(1-D-ribitylamino)uracil + Orthophosphate (R07280, EC 3.1.3.104). Catalysed by FMN hydrolase / 5-amino-6-(5-phospho-D-ribitylamino)uracil phosphatase: VK055_1651; FMN hydrolase / 5-amino-6-(5-phospho-D-ribitylamino)uracil phosphatase: yigB (VK055_3164).
(5) New starting compound: D-Ribulose 5-phosphate <=> L-3,4-Dihydroxybutan-2-one 4-phosphate. D-Ribulose 5-phosphate <=> L-3,4-Dihydroxybutan-2-one 4-phosphate + Formate (R07281, EC 4.1.99.12). Catalysed by 3,4-dihydroxy 2-butanone 4-phosphate synthase: ribB (VK055_4020).
(6) 5-Amino-6-(1-D-ribitylamino)uracil + L-3,4-Dihydroxybutan-2-one 4-phosphate <=> 6,7-Dimethyl-8-(D-ribityl)lumazine. 5-Amino-6-(1-D-ribitylamino)uracil + L-3,4-Dihydroxybutan-2-one 4-phosphate <=> 6,7-Dimethyl-8-(D-ribityl)lumazine + 2 H2O + Orthophosphate (R04457, EC 2.5.1.78). Catalysed by 6,7-dimethyl-8-ribityllumazine synthase: ribH (VK055_2187).
(7) 6,7-Dimethyl-8-(D-ribityl)lumazine <=> Riboflavin. 2 6,7-Dimethyl-8-(D-ribityl)lumazine <=> Riboflavin + 5-Amino-6-(1-D-ribitylamino)uracil (R00066, EC 2.5.1.9). Catalysed by riboflavin synthase: ribE (VK055_0477).
(8) Riboflavin <=> FMN. ATP + Riboflavin <=> ADP + FMN (R00549, EC 2.7.1.26). Catalysed by riboflavin kinase / FMN adenylyltransferase: ribF (VK055_2555).
(9) FMN <=> FAD. ATP + FMN <=> Diphosphate + FAD (R00161, EC 2.7.7.2). Catalysed by riboflavin kinase / FMN adenylyltransferase: ribF.

## Menaquinone biosynthesis, chorismate (+ polyprenyl-PP) => menaquinol (module M00116, complete in this genome)
(1) Chorismate <=> Isochorismate (R01717, EC 5.4.4.2). Catalysed by isochorismate synthase: entC (VK055_1925); menaquinone-specific isochorismate synthase: menF (VK055_4852).
(2) Isochorismate <=> 2-Succinyl-5-enolpyruvyl-6-hydroxy-3-cyclohexene-1-carboxylate. Isochorismate + 2-Oxoglutarate <=> 2-Succinyl-5-enolpyruvyl-6-hydroxy-3-cyclohexene-1-carboxylate + CO2 (R08165, EC 2.2.1.9). Catalysed by 2-succinyl-5-enolpyruvyl-6-hydroxy-3-cyclohexene-1-carboxylate synthase: menD (VK055_4853).
(3) 2-Succinyl-5-enolpyruvyl-6-hydroxy-3-cyclohexene-1-carboxylate <=> (1R,6R)-6-Hydroxy-2-succinylcyclohexa-2,4-diene-1-carboxylate. 2-Succinyl-5-enolpyruvyl-6-hydroxy-3-cyclohexene-1-carboxylate <=> (1R,6R)-6-Hydroxy-2-succinylcyclohexa-2,4-diene-1-carboxylate + Pyruvate (R08166, EC 4.2.99.20). Catalysed by 2-succinyl-6-hydroxy-2,4-cyclohexadiene-1-carboxylate synthase: menH (VK055_4854).
(4) (1R,6R)-6-Hydroxy-2-succinylcyclohexa-2,4-diene-1-carboxylate <=> 2-Succinylbenzoate. 2-Succinylbenzoate + H2O <=> (1R,6R)-6-Hydroxy-2-succinylcyclohexa-2,4-diene-1-carboxylate (R04031, EC 4.2.1.113). Catalysed by o-succinylbenzoate synthase: menC (VK055_4856).
(5) 2-Succinylbenzoate <=> 2-Succinylbenzoyl-CoA. ATP + 2-Succinylbenzoate + CoA <=> AMP + Diphosphate + 2-Succinylbenzoyl-CoA (R04030, EC 6.2.1.26). Catalysed by o-succinylbenzoate---CoA ligase: menE (VK055_4857).
(6) 2-Succinylbenzoyl-CoA <=> 1,4-Dihydroxy-2-naphthoyl-CoA. 2-Succinylbenzoyl-CoA <=> 1,4-Dihydroxy-2-naphthoyl-CoA + H2O (R07263, EC 4.1.3.36). Catalysed by naphthoate synthase: menB (VK055_4855).
(7) 1,4-Dihydroxy-2-naphthoyl-CoA <=> 1,4-Dihydroxy-2-naphthoate. 1,4-Dihydroxy-2-naphthoyl-CoA + H2O <=> 1,4-Dihydroxy-2-naphthoate + CoA (R07262, EC 3.1.2.28). Catalysed by 1,4-dihydroxy-2-naphthoyl-CoA hydrolase: ybdB (VK055_0301).
(8) 1,4-Dihydroxy-2-naphthoate + all-trans-Polyprenyl diphosphate <=> Demethylmenaquinol. all-trans-Polyprenyl diphosphate + 1,4-Dihydroxy-2-naphthoate <=> Demethylmenaquinol + Diphosphate + CO2 (R10757, EC 2.5.1.74). Catalysed by 1,4-dihydroxy-2-naphthoate polyprenyltransferase: menA (VK055_3252).
(9) Demethylmenaquinol <=> Menaquinol. Demethylmenaquinol + S-Adenosyl-L-methionine <=> Menaquinol + S-Adenosyl-L-homocysteine (R09736, EC 2.1.1.163). Catalysed by demethylmenaquinone methyltransferase / 2-methoxy-6-polyprenyl-1,4-benzoquinol methylase: ubiE (VK055_3147).

## Ubiquinone biosynthesis, prokaryotes, chorismate (+ polyprenyl-PP) => ubiquinol (module M00117, complete in this genome)
(1) Chorismate <=> 4-Hydroxybenzoate. 4-Hydroxybenzoate + Pyruvate <=> Chorismate (R01302, EC 4.1.3.40). Catalysed by chorismate lyase: ubiC (VK055_3046).
(2) 4-Hydroxybenzoate + all-trans-Polyprenyl diphosphate <=> 4-Hydroxy-3-polyprenylbenzoate. all-trans-Polyprenyl diphosphate + 4-Hydroxybenzoate <=> 4-Hydroxy-3-polyprenylbenzoate + Diphosphate (R05000, EC 2.5.1.39). Catalysed by 4-hydroxybenzoate polyprenyltransferase: ubiA (VK055_3045).
(3) 4-Hydroxy-3-polyprenylbenzoate <=> 2-Polyprenylphenol. 2-Polyprenylphenol + CO2 <=> 4-Hydroxy-3-polyprenylbenzoate (R04985, EC 4.1.1.98). Catalysed by 4-hydroxy-3-polyprenylbenzoate decarboxylase: ubiD (VK055_3138); flavin prenyltransferase: ubiX (VK055_4167), bsdB (VK055_4418), ubiX2 (VK055_4812).
(4) 2-Polyprenylphenol <=> 2-Polyprenyl-6-hydroxyphenol. 2-Polyprenylphenol + NADPH + H+ + Oxygen <=> 2-Polyprenyl-6-hydroxyphenol + NADP+ + H2O (R08768, EC 1.14.13.240). Catalysed by 2-polyprenylphenol 6-hydroxylase: VK055_4141.
(5) 2-Polyprenyl-6-hydroxyphenol <=> 2-Polyprenyl-6-methoxyphenol. 2-Polyprenyl-6-hydroxyphenol + S-Adenosyl-L-methionine <=> 2-Polyprenyl-6-methoxyphenol + S-Adenosyl-L-homocysteine (R08769, EC 2.1.1.222). Catalysed by 2-polyprenyl-6-hydroxyphenyl methylase / 3-demethylubiquinone-9 3-methyltransferase: ubiG (VK055_4874).
(6) 2-Polyprenyl-6-methoxyphenol <=> 2-Methoxy-6-all-trans-polyprenyl-1,4-benzoquinol. 2-Polyprenyl-6-methoxyphenol + Oxygen <=> 2-Methoxy-6-all-trans-polyprenyl-1,4-benzoquinol + H2O (R12658, EC 1.14.13.-). Catalysed by 2-octaprenyl-6-methoxyphenol hydroxylase: ubiH (VK055_4140).
(7) 2-Methoxy-6-all-trans-polyprenyl-1,4-benzoquinol <=> 5-Methoxy-2-methyl-3-(all-trans-polyprenyl)benzene-1,4-diol. S-Adenosyl-L-methionine + 2-Methoxy-6-all-trans-polyprenyl-1,4-benzoquinol <=> S-Adenosyl-L-homocysteine + 5-Methoxy-2-methyl-3-(all-trans-polyprenyl)benzene-1,4-diol (R09737, EC 2.1.1.201). Catalysed by demethylmenaquinone methyltransferase / 2-methoxy-6-polyprenyl-1,4-benzoquinol methylase: ubiE.
(8) 5-Methoxy-2-methyl-3-(all-trans-polyprenyl)benzene-1,4-diol <=> 3-Demethylubiquinol. 5-Methoxy-2-methyl-3-(all-trans-polyprenyl)benzene-1,4-diol + Reduced acceptor + Oxygen <=> 3-Demethylubiquinol + Acceptor + H2O (R12067, EC 1.14.99.60). Catalysed by 3-demethoxyubiquinol 3-hydroxylase: VK055_1844.
(9) 3-Demethylubiquinol <=> Ubiquinol. S-Adenosyl-L-methionine + 3-Demethylubiquinol <=> S-Adenosyl-L-homocysteine + Ubiquinol (R12657, EC 2.1.1.64). Catalysed by 2-polyprenyl-6-hydroxyphenyl methylase / 3-demethylubiquinone-9 3-methyltransferase: ubiG.

## C5 isoprenoid biosynthesis, non-mevalonate pathway (module M00096, complete in this genome)
(1) D-Glyceraldehyde 3-phosphate + Pyruvate <=> 1-Deoxy-D-xylulose 5-phosphate. Pyruvate + D-Glyceraldehyde 3-phosphate <=> 1-Deoxy-D-xylulose 5-phosphate + CO2 (R05636, EC 2.2.1.7). Catalysed by 1-deoxy-D-xylulose-5-phosphate synthase: dxs (VK055_2182).
(2) 1-Deoxy-D-xylulose 5-phosphate <=> 2-C-Methyl-D-erythritol 4-phosphate. 2-C-Methyl-D-erythritol 4-phosphate + NADP+ <=> 1-Deoxy-D-xylulose 5-phosphate + NADPH + H+ (R05688, EC 1.1.1.267). Catalysed by 1-deoxy-D-xylulose-5-phosphate reductoisomerase: dxr (VK055_2379).
(3) 2-C-Methyl-D-erythritol 4-phosphate <=> 4-(Cytidine 5'-diphospho)-2-C-methyl-D-erythritol. 2-C-Methyl-D-erythritol 4-phosphate + CTP <=> 4-(Cytidine 5'-diphospho)-2-C-methyl-D-erythritol + Diphosphate (R05633, EC 2.7.7.60). Catalysed by 2-C-methyl-D-erythritol 4-phosphate cytidylyltransferase: ispD (VK055_4407).
(4) 4-(Cytidine 5'-diphospho)-2-C-methyl-D-erythritol <=> 2-Phospho-4-(cytidine 5'-diphospho)-2-C-methyl-D-erythritol. 4-(Cytidine 5'-diphospho)-2-C-methyl-D-erythritol + ATP <=> 2-Phospho-4-(cytidine 5'-diphospho)-2-C-methyl-D-erythritol + ADP (R05634, EC 2.7.1.148). Catalysed by 4-diphosphocytidyl-2-C-methyl-D-erythritol kinase: ispE (VK055_0213).
(5) 2-Phospho-4-(cytidine 5'-diphospho)-2-C-methyl-D-erythritol <=> 2-C-Methyl-D-erythritol 2,4-cyclodiphosphate. 2-Phospho-4-(cytidine 5'-diphospho)-2-C-methyl-D-erythritol <=> 2-C-Methyl-D-erythritol 2,4-cyclodiphosphate + CMP (R05637, EC 4.6.1.12). Catalysed by 2-C-methyl-D-erythritol 2,4-cyclodiphosphate synthase: ispF (VK055_4408).
(6) 2-C-Methyl-D-erythritol 2,4-cyclodiphosphate <=> 1-Hydroxy-2-methyl-2-butenyl 4-diphosphate. 2-C-Methyl-D-erythritol 2,4-cyclodiphosphate + 2 Reduced ferredoxin <=> 1-Hydroxy-2-methyl-2-butenyl 4-diphosphate + H2O + 2 Oxidized ferredoxin (R08689, EC 1.17.7.1). Catalysed by (E)-4-hydroxy-3-methylbut-2-enyl-diphosphate synthase: ispG (VK055_4655). Alternatively: 1-Hydroxy-2-methyl-2-butenyl 4-diphosphate + H2O + Oxidized flavodoxin <=> 2-C-Methyl-D-erythritol 2,4-cyclodiphosphate + Reduced flavodoxin (R10859, EC 1.17.7.3). Catalysed by (E)-4-hydroxy-3-methylbut-2-enyl-diphosphate synthase: ispG.
(7) 1-Hydroxy-2-methyl-2-butenyl 4-diphosphate <=> Isopentenyl diphosphate. 1-Hydroxy-2-methyl-2-butenyl 4-diphosphate + 2 Reduced ferredoxin + 2 H+ <=> Isopentenyl diphosphate + 2 Oxidized ferredoxin + H2O (R05884, EC 1.17.7.4). Catalysed by 4-hydroxy-3-methylbut-2-en-1-yl diphosphate reductase: ispH (VK055_2551).
(8) Isopentenyl diphosphate <=> Dimethylallyl diphosphate (R01123, EC 5.3.3.2). Catalysed by isopentenyl-diphosphate Delta-isomerase: idi (VK055_4165).

## Phenylacetate degradation, phenylaxetate => acetyl-CoA/succinyl-CoA (module M00878, complete in this genome)
(1) Phenylacetic acid <=> Phenylacetyl-CoA. ATP + Phenylacetic acid + CoA <=> AMP + Diphosphate + Phenylacetyl-CoA (R02539, EC 6.2.1.30). Catalysed by phenylacetate-CoA ligase: paaF (VK055_1031).
(2) Phenylacetyl-CoA <=> 2-(1,2-Epoxy-1,2-dihydrophenyl)acetyl-CoA. Phenylacetyl-CoA + Oxygen + NADPH + H+ <=> 2-(1,2-Epoxy-1,2-dihydrophenyl)acetyl-CoA + H2O + NADP+ (R09838, EC 1.14.13.149). Catalysed by ring-1,2-phenylacetyl-CoA epoxidase subunit PaaA: VK055_1041; ring-1,2-phenylacetyl-CoA epoxidase subunit PaaB: VK055_1040; ring-1,2-phenylacetyl-CoA epoxidase subunit PaaC: VK055_1039; ring-1,2-phenylacetyl-CoA epoxidase subunit PaaD: paaJ (VK055_1038); ring-1,2-phenylacetyl-CoA epoxidase subunit PaaE: VK055_1037.
(3) 2-(1,2-Epoxy-1,2-dihydrophenyl)acetyl-CoA <=> 2-Oxepin-2(3H)-ylideneacetyl-CoA (R09837, EC 5.3.3.18). Catalysed by 2-(1,2-epoxy-1,2-dihydrophenyl)acetyl-CoA isomerase: paaB (VK055_1035).
(4) 2-Oxepin-2(3H)-ylideneacetyl-CoA <=> 3-Oxo-5,6-dehydrosuberyl-CoA semialdehyde. 2-Oxepin-2(3H)-ylideneacetyl-CoA + H2O <=> 3-Oxo-5,6-dehydrosuberyl-CoA semialdehyde (R09836, EC 3.3.2.12). Catalysed by oxepin-CoA hydrolase / 3-oxo-5,6-dehydrosuberyl-CoA semialdehyde dehydrogenase: paaN (VK055_1042).
(5) 3-Oxo-5,6-dehydrosuberyl-CoA semialdehyde <=> 3-Oxo-5,6-dehydrosuberyl-CoA. 3-Oxo-5,6-dehydrosuberyl-CoA semialdehyde + NADP+ + H2O <=> 3-Oxo-5,6-dehydrosuberyl-CoA + NADPH + H+ (R09820, EC 1.2.1.91). Catalysed by oxepin-CoA hydrolase / 3-oxo-5,6-dehydrosuberyl-CoA semialdehyde dehydrogenase: paaN.
(6) 3-Oxo-5,6-dehydrosuberyl-CoA <=> 5-Carboxy-2-pentenoyl-CoA. 3-Oxo-5,6-dehydrosuberyl-CoA + CoA <=> 5-Carboxy-2-pentenoyl-CoA + Acetyl-CoA (R09839, EC 2.3.1.223). Catalysed by 3-oxo-5,6-didehydrosuberyl-CoA/3-oxoadipyl-CoA thiolase: pcaF2 (VK055_1032); 2-(1,2-epoxy-1,2-dihydrophenyl)acetyl-CoA isomerase: paaB.
(7) 5-Carboxy-2-pentenoyl-CoA <=> (3S)-3-Hydroxyadipyl-CoA. 5-Carboxy-2-pentenoyl-CoA + H2O <=> (3S)-3-Hydroxyadipyl-CoA (R06942, EC 4.2.1.17). Catalysed by enoyl-CoA hydratase: VK055_1036; 3-hydroxyacyl-CoA dehydrogenase / enoyl-CoA hydratase / 3-hydroxybutyryl-CoA epimerase: fadJ; 3-hydroxyacyl-CoA dehydrogenase / enoyl-CoA hydratase / 3-hydroxybutyryl-CoA epimerase / enoyl-CoA isomerase: fadB.
(8) (3S)-3-Hydroxyadipyl-CoA <=> 3-Oxoadipyl-CoA. (3S)-3-Hydroxyadipyl-CoA + NAD+ <=> 3-Oxoadipyl-CoA + NADH + H+ (R06941, EC 1.1.1.157, 1.1.1.35). Catalysed by 3-hydroxybutyryl-CoA dehydrogenase: VK055_0412, paaC (VK055_1034); 3-hydroxyacyl-CoA dehydrogenase / enoyl-CoA hydratase / 3-hydroxybutyryl-CoA epimerase: fadJ; 3-hydroxyacyl-CoA dehydrogenase / enoyl-CoA hydratase / 3-hydroxybutyryl-CoA epimerase / enoyl-CoA isomerase: fadB.
(9) 3-Oxoadipyl-CoA <=> Succinyl-CoA. Succinyl-CoA + Acetyl-CoA <=> CoA + 3-Oxoadipyl-CoA (R00829, EC 2.3.1.16, 2.3.1.174). Catalysed by acetyl-CoA acyltransferase: fadA, fadI; 3-oxo-5,6-didehydrosuberyl-CoA/3-oxoadipyl-CoA thiolase: pcaF2.

## Thiamine biosynthesis, prokaryotes, AIR (+ DXP/tyrosine) => TMP/TPP (module M00127, complete in this genome)
(1) Sulfur-carrier protein <=> Adenylyl-[sulfur-carrier protein]. Sulfur-carrier protein + ATP <=> Adenylyl-[sulfur-carrier protein] + Diphosphate (R07459, EC 2.7.7.73). Catalysed by sulfur carrier protein ThiS adenylyltransferase: thiF (VK055_3100).
(2) Adenylyl-[sulfur-carrier protein] <=> Thiocarboxy-[sulfur-carrier protein]. [Enzyme]-S-sulfanylcysteine + Adenylyl-[sulfur-carrier protein] + Reduced acceptor <=> AMP + Thiocarboxy-[sulfur-carrier protein] + [Enzyme]-cysteine + Acceptor (R07461, EC 2.8.1.4). Catalysed by tRNA uracil 4-sulfurtransferase: thiI (VK055_2179).
(3) New starting compound: L-Tyrosine <=> Iminoglycine. L-Tyrosine + S-Adenosyl-L-methionine + Reduced acceptor <=> Iminoglycine + 4-Cresol + 5'-Deoxyadenosine + L-Methionine + Acceptor (R10246, EC 4.1.99.19). Catalysed by 2-iminoacetate synthase: thiH (VK055_3103).
(4) 1-Deoxy-D-xylulose 5-phosphate + Iminoglycine + Thiocarboxy-[sulfur-carrier protein] <=> 2-[(2R,5Z)-2-Carboxy-4-methylthiazol-5(2H)-ylidene]ethyl phosphate. 1-Deoxy-D-xylulose 5-phosphate + Iminoglycine + Thiocarboxy-[sulfur-carrier protein] <=> 2-[(2R,5Z)-2-Carboxy-4-methylthiazol-5(2H)-ylidene]ethyl phosphate + Sulfur-carrier protein + 2 H2O (R10247, EC 2.8.1.10). Catalysed by thiazole synthase: VK055_3102.
(5) 2-[(2R,5Z)-2-Carboxy-4-methylthiazol-5(2H)-ylidene]ethyl phosphate <=> 2-(2-Carboxy-4-methylthiazol-5-yl)ethyl phosphate. Reaction R09977. No gene is listed for this step.
(6) New starting compound: Aminoimidazole ribotide <=> 4-Amino-2-methyl-5-(phosphooxymethyl)pyrimidine. Aminoimidazole ribotide + S-Adenosyl-L-methionine <=> 4-Amino-2-methyl-5-(phosphooxymethyl)pyrimidine + 5'-Deoxyadenosine + L-Methionine + Formate + CO (R03472, EC 4.1.99.17). Catalysed by phosphomethylpyrimidine synthase: thiC (VK055_3098).
(7) 4-Amino-2-methyl-5-(phosphooxymethyl)pyrimidine <=> 4-Amino-5-hydroxymethyl-2-methylpyrimidine diphosphate. ATP + 4-Amino-2-methyl-5-(phosphooxymethyl)pyrimidine <=> ADP + 4-Amino-5-hydroxymethyl-2-methylpyrimidine diphosphate (R04509, EC 2.7.4.7). Catalysed by hydroxymethylpyrimidine/phosphomethylpyrimidine kinase: thiD (VK055_4976).
(8) 4-Amino-5-hydroxymethyl-2-methylpyrimidine diphosphate + 2-(2-Carboxy-4-methylthiazol-5-yl)ethyl phosphate <=> Thiamin monophosphate. 4-Amino-5-hydroxymethyl-2-methylpyrimidine diphosphate + 2-(2-Carboxy-4-methylthiazol-5-yl)ethyl phosphate <=> Thiamin monophosphate + Diphosphate + CO2 (R10712, EC 2.5.1.3). Catalysed by thiamine-phosphate pyrophosphorylase: thiE (VK055_3099).
(9) Thiamin monophosphate <=> Thiamin diphosphate. ATP + Thiamin monophosphate <=> ADP + Thiamin diphosphate (R00617, EC 2.7.4.16). Catalysed by thiamine-monophosphate kinase: thiL (VK055_2185).

## Deoxyribonucleotide biosynthesis, ADP/GDP/CDP/UDP => dATP/dGTP/dCTP/dUTP (module M00053, complete in this genome)
(1) ADP <=> dADP. dADP + Thioredoxin disulfide + H2O <=> Thioredoxin + ADP (R02017, EC 1.17.4.1). Catalysed by ribonucleoside-diphosphate reductase alpha chain: VK055_4511, VK055_4873; ribonucleoside-diphosphate reductase beta chain: nrdF2 (VK055_4510), nrdB (VK055_4872).
(2) dADP <=> dATP. ATP + dADP <=> ADP + dATP (R01137, EC 2.7.4.6). Catalysed by nucleoside-diphosphate kinase: ndk (VK055_4652).
(3) New starting compound: GDP <=> dGDP. dGDP + Thioredoxin disulfide + H2O <=> GDP + Thioredoxin (R02019, EC 1.17.4.1). Catalysed by ribonucleoside-diphosphate reductase alpha chain: VK055_4511, VK055_4873; ribonucleoside-diphosphate reductase beta chain: nrdF2, nrdB.
(4) dGDP <=> dGTP. ATP + dGDP <=> ADP + dGTP (R01857, EC 2.7.4.6). Catalysed by nucleoside-diphosphate kinase: ndk.
(5) New starting compound: CDP <=> dCDP. dCDP + Thioredoxin disulfide + H2O <=> Thioredoxin + CDP (R02024, EC 1.17.4.1). Catalysed by ribonucleoside-diphosphate reductase alpha chain: VK055_4511, VK055_4873; ribonucleoside-diphosphate reductase beta chain: nrdF2, nrdB.
(6) dCDP <=> dCTP. ATP + dCDP <=> ADP + dCTP (R02326, EC 2.7.4.6). Catalysed by nucleoside-diphosphate kinase: ndk.
(7) New starting compound: UDP <=> dUDP. dUDP + Thioredoxin disulfide + H2O <=> Thioredoxin + UDP (R02018, EC 1.17.4.1). Catalysed by ribonucleoside-diphosphate reductase alpha chain: VK055_4511, VK055_4873; ribonucleoside-diphosphate reductase beta chain: nrdF2, nrdB.
(8) dUDP <=> dUTP. ATP + dUDP <=> ADP + dUTP (R02331, EC 2.7.4.6). Catalysed by nucleoside-diphosphate kinase: ndk.

## Gluconeogenesis, oxaloacetate => fructose-6P (module M00003, complete in this genome)
(1) Oxaloacetate <=> Phosphoenolpyruvate. ATP + Oxaloacetate <=> ADP + Phosphoenolpyruvate + CO2 (R00341, EC 4.1.1.49). Catalysed by phosphoenolpyruvate carboxykinase (ATP): pckA (VK055_0171), pckA2 (VK055_3698).
(2) Phosphoenolpyruvate <=> 2-Phospho-D-glycerate. Reaction R00658 (eno), as in step 9 of module M00001.
(3) 2-Phospho-D-glycerate <=> 3-Phospho-D-glycerate. Reaction R01518 (gpmA, gpmI, ytjC), as in step 8 of module M00001.
(4) 3-Phospho-D-glycerate <=> 3-Phospho-D-glyceroyl phosphate. Reaction R01512 (VK055_4127), as in step 7 of module M00001.
(5) 3-Phospho-D-glyceroyl phosphate <=> D-Glyceraldehyde 3-phosphate. Reaction R01061 (gap, gap2), as in step 6 of module M00001.
(6) D-Glyceraldehyde 3-phosphate <=> Glycerone phosphate. Reaction R01015 (tpiA2), as in step 5 of module M00001.
(7) Glycerone phosphate + D-Glyceraldehyde 3-phosphate <=> D-Fructose 1,6-bisphosphate. Reaction R01068 (fba, fbaA, VK055_4977), as in step 4 of module M00001.
(8) D-Fructose 1,6-bisphosphate <=> D-Fructose 6-phosphate. D-Fructose 1,6-bisphosphate + H2O <=> D-Fructose 6-phosphate + Orthophosphate (R00762, EC 3.1.3.11). Catalysed by fructose-1,6-bisphosphatase II: glpX (VK055_3467); fructose-1,6-bisphosphatase I: VK055_2839.

## Benzoate degradation, benzoate => catechol / methylbenzoate => methylcatechol (module M00551, complete in this genome)
(1) Benzoate <=> (1R,6S)-1,6-Dihydroxycyclohexa-2,4-diene-1-carboxylate. Benzoate + NADH + H+ + Oxygen <=> (1R,6S)-1,6-Dihydroxycyclohexa-2,4-diene-1-carboxylate + NAD+ (R05621, EC 1.14.12.10). Catalysed by benzoate/toluate 1,2-dioxygenase subunit alpha: cbdA (VK055_0611); benzoate/toluate 1,2-dioxygenase subunit beta: benB (VK055_0612); benzoate/toluate 1,2-dioxygenase reductase component: benC (VK055_0613).
(2) (1R,6S)-1,6-Dihydroxycyclohexa-2,4-diene-1-carboxylate <=> Catechol. (1R,6S)-1,6-Dihydroxycyclohexa-2,4-diene-1-carboxylate + NAD+ <=> Catechol + NADH + CO2 + H+ (R00813, EC 1.3.1.25). Catalysed by dihydroxycyclohexadiene carboxylate dehydrogenase: VK055_0615.
(3) New starting compound: Toluate <=> cis-1,2-Dihydroxy-4-methylcyclohexa-3,5-diene-1-carboxylate. Toluate + Oxygen + NADH + H+ <=> cis-1,2-Dihydroxy-4-methylcyclohexa-3,5-diene-1-carboxylate + NAD+ (R05290, EC 1.14.12.-). Catalysed by benzoate/toluate 1,2-dioxygenase subunit alpha: cbdA; benzoate/toluate 1,2-dioxygenase subunit beta: benB; benzoate/toluate 1,2-dioxygenase reductase component: benC.
(4) cis-1,2-Dihydroxy-4-methylcyclohexa-3,5-diene-1-carboxylate <=> 4-Methylcatechol. cis-1,2-Dihydroxy-4-methylcyclohexa-3,5-diene-1-carboxylate + NAD+ <=> 4-Methylcatechol + CO2 + NADH + H+ (R05292, EC 1.3.1.67). Catalysed by dihydroxycyclohexadiene carboxylate dehydrogenase: VK055_0615.
(5) New starting compound: o-Toluate <=> 1,2-Dihydroxy-6-methylcyclohexa-3,5-dienecarboxylate. o-Toluate + Oxygen + NADH + H+ <=> 1,2-Dihydroxy-6-methylcyclohexa-3,5-dienecarboxylate + NAD+ (R05428, EC 1.14.12.-). Catalysed by benzoate/toluate 1,2-dioxygenase subunit alpha: cbdA; benzoate/toluate 1,2-dioxygenase subunit beta: benB; benzoate/toluate 1,2-dioxygenase reductase component: benC.
(6) 1,2-Dihydroxy-6-methylcyclohexa-3,5-dienecarboxylate <=> 2,3-Dihydroxytoluene. 1,2-Dihydroxy-6-methylcyclohexa-3,5-dienecarboxylate + NAD+ <=> 2,3-Dihydroxytoluene + NADH + CO2 + H+ (R05314, EC 1.3.1.68). Catalysed by dihydroxycyclohexadiene carboxylate dehydrogenase: VK055_0615.
(7) New starting compound: m-Methylbenzoate <=> 1,6-Dihydroxy-5-methylcyclohexa-2,4-dienecarboxylate. m-Methylbenzoate + NADH + Oxygen + H+ <=> 1,6-Dihydroxy-5-methylcyclohexa-2,4-dienecarboxylate + NAD+ (R05665, EC 1.14.12.-). Catalysed by benzoate/toluate 1,2-dioxygenase subunit alpha: cbdA; benzoate/toluate 1,2-dioxygenase subunit beta: benB; benzoate/toluate 1,2-dioxygenase reductase component: benC.
(8) 1,6-Dihydroxy-5-methylcyclohexa-2,4-dienecarboxylate <=> 2,3-Dihydroxytoluene. 1,6-Dihydroxy-5-methylcyclohexa-2,4-dienecarboxylate + NAD+ <=> 2,3-Dihydroxytoluene + CO2 + NADH + H+ (R05309, EC 1.3.1.-). Catalysed by dihydroxycyclohexadiene carboxylate dehydrogenase: VK055_0615.

## Siroheme biosynthesis, glutamyl-tRNA => siroheme (module M00846, complete in this genome)
(1) L-Glutamyl-tRNA(Glu) <=> (S)-4-Amino-5-oxopentanoate. Reaction R04109 (hemA), as in step 2 of module M00121.
(2) (S)-4-Amino-5-oxopentanoate <=> 5-Aminolevulinate. Reaction R02272 (hemL), as in step 3 of module M00121.
(3) 5-Aminolevulinate <=> Porphobilinogen. Reaction R00036 (hemB), as in step 4 of module M00121.
(4) Porphobilinogen <=> Hydroxymethylbilane. Reaction R00084 (hemC), as in step 5 of module M00121.
(5) Hydroxymethylbilane <=> Uroporphyrinogen III. Reaction R03165 (VK055_3172), as in step 6 of module M00121.
(6) Uroporphyrinogen III <=> Precorrin 2. 2 S-Adenosyl-L-methionine + Uroporphyrinogen III <=> 2 S-Adenosyl-L-homocysteine + Precorrin 2 (R03194, EC 2.1.1.107). Catalysed by uroporphyrin-III C-methyltransferase / precorrin-2 dehydrogenase / sirohydrochlorin ferrochelatase: cysG2 (VK055_3716), cysG (VK055_4401); uroporphyrin-III C-methyltransferase: VK055_3173.
(7) Precorrin 2 <=> Sirohydrochlorin. Precorrin 2 + NAD+ <=> Sirohydrochlorin + NADH + H+ (R03947, EC 1.3.1.76). Catalysed by uroporphyrin-III C-methyltransferase / precorrin-2 dehydrogenase / sirohydrochlorin ferrochelatase: cysG2, cysG.
(8) Sirohydrochlorin <=> Siroheme. Siroheme + 2 H+ <=> Fe2+ + Sirohydrochlorin (R02864, EC 4.99.1.4). Catalysed by uroporphyrin-III C-methyltransferase / precorrin-2 dehydrogenase / sirohydrochlorin ferrochelatase: cysG2, cysG.

## Ubiquinone biosynthesis, O2-independent, prokaryotes, chorismate (+ polyprenyl-PP) => ubiquinol (module M00989, complete in this genome)
(1) Chorismate <=> 4-Hydroxybenzoate. Reaction R01302 (ubiC), as in step 1 of module M00117.
(2) 4-Hydroxybenzoate + all-trans-Polyprenyl diphosphate <=> 4-Hydroxy-3-polyprenylbenzoate. Reaction R05000 (ubiA), as in step 2 of module M00117.
(3) 4-Hydroxy-3-polyprenylbenzoate <=> 2-Polyprenylphenol. Reaction R04985 (ubiD, ubiX, bsdB, ubiX2), as in step 3 of module M00117.
(4) 2-Polyprenylphenol <=> 2-Polyprenyl-6-hydroxyphenol. 2-Polyprenylphenol + Prephenate + Acceptor <=> 2-Polyprenyl-6-hydroxyphenol + Phenylpyruvate + CO2 + Reduced acceptor (R13439, EC 1.97.1.15). Catalysed by 2-(all-trans-polyprenyl)phenol 6-hydroxylase (prephenate) UbiU: VK055_3913; 2-(all-trans-polyprenyl)phenol 6-hydroxylase (prephenate) UbiV: VK055_3912.
(5) 2-Polyprenyl-6-hydroxyphenol <=> 2-Polyprenyl-6-methoxyphenol. Reaction R08769 (ubiG), as in step 5 of module M00117.
(6) 2-Polyprenyl-6-methoxyphenol <=> 2-Methoxy-6-all-trans-polyprenyl-1,4-benzoquinol. 2-Polyprenyl-6-methoxyphenol + Prephenate + Acceptor <=> 2-Methoxy-6-all-trans-polyprenyl-1,4-benzoquinol + Phenylpyruvate + CO2 + Reduced acceptor (R13440, EC 1.97.1.15). Catalysed by 2-(all-trans-polyprenyl)phenol 6-hydroxylase (prephenate) UbiU: VK055_3913; 2-(all-trans-polyprenyl)phenol 6-hydroxylase (prephenate) UbiV: VK055_3912.
(7) 2-Methoxy-6-all-trans-polyprenyl-1,4-benzoquinol <=> 5-Methoxy-2-methyl-3-(all-trans-polyprenyl)benzene-1,4-diol. Reaction R09737 (ubiE), as in step 7 of module M00117.
(8) 5-Methoxy-2-methyl-3-(all-trans-polyprenyl)benzene-1,4-diol <=> 3-Demethylubiquinol. 5-Methoxy-2-methyl-3-(all-trans-polyprenyl)benzene-1,4-diol + Prephenate + Acceptor <=> 3-Demethylubiquinol + Phenylpyruvate + CO2 + Reduced acceptor (R13441, EC 1.97.1.15). Catalysed by 2-(all-trans-polyprenyl)phenol 6-hydroxylase (prephenate) UbiU: VK055_3913; 2-(all-trans-polyprenyl)phenol 6-hydroxylase (prephenate) UbiV: VK055_3912.
(9) 3-Demethylubiquinol <=> Ubiquinol. Reaction R12657 (ubiG), as in step 9 of module M00117.

## PreQ1 biosynthesis, GTP => 7-Aminomethyl-7-deazaguanine (module M00988, complete in this genome)
(1) GTP <=> Formamidopyrimidine nucleoside triphosphate. Reaction R00428 (folE), as in step 1 of module M00126.
(2) Formamidopyrimidine nucleoside triphosphate <=> 2,5-Diaminopyrimidine nucleoside triphosphate. Reaction R05046 (folE), as in step 2 of module M00126.
(3) 2,5-Diaminopyrimidine nucleoside triphosphate <=> 2,5-Diamino-6-(5'-triphosphoryl-3',4'-trihydroxy-2'-oxopentyl)-amino-4-oxopyrimidine. Reaction R05048 (folE), as in step 3 of module M00126.
(4) 2,5-Diamino-6-(5'-triphosphoryl-3',4'-trihydroxy-2'-oxopentyl)-amino-4-oxopyrimidine <=> 7,8-Dihydroneopterin 3'-triphosphate. Reaction R04639 (folE), as in step 4 of module M00126.
(5) 7,8-Dihydroneopterin 3'-triphosphate <=> 6-Carboxy-5,6,7,8-tetrahydropterin. 7,8-Dihydroneopterin 3'-triphosphate + H2O <=> 6-Carboxy-5,6,7,8-tetrahydropterin + Acetaldehyde + Triphosphate (R09959, EC 4.1.2.50). Catalysed by 6-pyruvoyltetrahydropterin/6-carboxytetrahydropterin synthase: queD (VK055_4395).
(6) 6-Carboxy-5,6,7,8-tetrahydropterin <=> 7-Carboxy-7-carbaguanine. 6-Carboxy-5,6,7,8-tetrahydropterin <=> 7-Carboxy-7-carbaguanine + Ammonia (R10002, EC 4.3.99.3). Catalysed by 7-carboxy-7-deazaguanine synthase: VK055_4394.
